# Taurine and hypotaurine metabolism - Bordetella sp. J329
KEGG pathway boj00430
Organism: Bordetella sp. J329 (Prokaryotes > Bacteria > Betaproteobacteria > Bordetella)
The steps and any description are KEGG's general ones. This genome's genes are matched to them by orthology.
Class: Metabolism > Metabolism of other amino acids

## Phosphate acetyltransferase-acetate kinase pathway, acetyl-CoA => acetate (module M00579, complete in this genome)
(1) Acetyl-CoA <=> Acetyl phosphate. Acetyl-CoA + Orthophosphate <=> CoA + Acetyl phosphate (R00230, EC 2.3.1.8). Catalysed by phosphate acetyltransferase: CBF45_09775.
(2) Acetyl phosphate <=> Acetate. ATP + Acetate <=> ADP + Acetyl phosphate (R00315, EC 2.7.2.1). Catalysed by acetate kinase: CBF45_09770.

## Further reactions
  L-Cysteate => Taurine. L-Cysteate <=> Taurine + CO2 (R01682, EC 4.1.1.15). Catalysed by glutamate decarboxylase: CBF45_17075.
  Sulfoacetaldehyde => 2-Hydroxyethanesulfonate. Sulfoacetaldehyde + NADPH + H+ <=> 2-Hydroxyethanesulfonate + NADP+ (R02600, EC 1.1.1.313). Catalysed by sulfoacetaldehyde reductase: CBF45_06055.
  Taurine => 5-L-Glutamyl-taurine. (5-L-Glutamyl)-peptide + Taurine <=> Peptide + 5-L-Glutamyl-taurine (R01687, EC 2.3.2.2). Catalysed by gamma-glutamyltranspeptidase / glutathione hydrolase: CBF45_03720.
  3-Sulfino-L-alanine => Hypotaurine. 3-Sulfino-L-alanine <=> Hypotaurine + CO2 (R02466, EC 4.1.1.15). Catalysed by glutamate decarboxylase: CBF45_17075.

## Modules complete in this genome
  Phosphate acetyltransferase-acetate kinase pathway, acetyl-CoA => acetate (M00579)
